One subsystem of Path2Models BMID000000142400, a genome-scale metabolic model of Enterococcus casseliflavus EC20: 2 reactions and 1 gene.
The model assigns no subsystems; reactions are grouped by the KEGG pathway of their KEGG reaction, so a group may be only a fragment of its pathway. Arrows are two-way because the pipeline did not curate directions.

1. L-Phenylalanine:2-oxoglutarate aminotransferase, EC 2.6.1.1, 2.6.1.24, 2.6.1.42, 2.6.1.5, 2.6.1.57, 2.6.1.58, 2.6.1.60, 2.6.1.7, 2.6.1.9
   2-oxoglutarate + L-phenylalanine <-> keto-phenylpyruvate + L-glutamate  (intracellular)
   Genes: ECBG_00101

2. L-phenylalanine:pyruvate aminotransferase, EC 2.6.1.58
   pyruvate + L-phenylalanine <-> keto-phenylpyruvate + L-alanine zwitterion  (intracellular)
   Genes: ECBG_00101

Subsystem: Tropane, piperidine and pyridine alkaloid biosynthesis